Phosphatidylcholine Biosynthesis PC(18:1(11Z)/24:1(15Z)) (SMP0080611, PW081627)

Organism: Bos taurus
Category: Metabolite Pathway / Metabolic
Propagated by homology from SMP0014418

Description
Phosphatidylcholines (PC) are a class of phospholipids that incorporate a phosphocholine headgroup into a diacylglycerol backbone. They are the most abundant phospholipid in eukaryotic cell membranes and has both structural and signalling roles. In eukaryotes, there exist two phosphatidylcholine biosynthesis pathways: the Kennedy pathway and the methylation pathway. The Kennedy pathway begins with the direct phosphorylation of free choline into phosphocholine followed by conversion into CDP-choline and subsequently phosphatidylcholine. It is the major synthesis route in animals. The methylation pathway involves the 3 successive methylations of phosphatidylethanolamine to form phosphatidylcholine. The first reaction of the Kennedy pathway involves the cytosol-localized enzyme choline/ethanolamine kinase catalyzing the conversion of choline into phosphocholine. Second, choline-phosphate cytidylyltransferase, localized to the endoplasmic reticulum membrane, catalyzes the conversion of phosphocholine to CDP-choline. Last, choline/ethanolaminephosphotransferase catalyzes phosphatidylcholine biosynthesis from CDP-choline. It requires either magnesium or manganese ions as cofactors. A parallel Kennedy pathway forms phosphatidylethanolamine from ethanolamine - the only difference being a different enzyme, ethanolamine-phosphate cytidylyltransferase, catalyzing the second step. Phosphatidylethanolamine is also synthesized from phosphatidylserine in the mitochondrial membrane by phosphatidylserine decarboxylase. Phosphatidylethanolamine funnels into the methylation pathway in which phosphatidylethanolamine N-methyltransferase (PEMT) then catalyzes three sequential N-methylation steps to convert phosphatidylethanolamine to phosphatidylcholine. PEMT uses S-adenosyl-L-methionine as a methyl donor.

Steps
1. PS(18:1(11Z)/24:1(15Z)) => Carbon dioxide + PE(18:1(11Z)/24:1(15Z)); catalyst: Phosphatidylserine decarboxylase proenzyme, mitochondrial (PISD)
2. Transport: PE(18:1(11Z)/24:1(15Z)) [Mitochondrial Inner Membrane] => PE(18:1(11Z)/24:1(15Z)) [Mitochondrial membrane]
3. Transport: PE(18:1(11Z)/24:1(15Z)) [Endoplasmic Reticulum Membrane] => PE(18:1(11Z)/24:1(15Z)) [Mitochondrial membrane]
4. PE(18:1(11Z)/24:1(15Z)) + S-Adenosylmethionine => S-Adenosylhomocysteine + PE-NMe(18:1(11Z)/24:1(15Z)); catalyst: Phosphatidylethanolamine N-methyltransferase (PEMT)
5. PE-NMe(18:1(11Z)/24:1(15Z)) + S-Adenosylmethionine => PE-NMe2(18:1(11Z)/24:1(15Z)) + S-Adenosylhomocysteine; catalyst: Phosphatidylethanolamine N-methyltransferase (PEMT); EC 2.1.1.71
6. PE-NMe2(18:1(11Z)/24:1(15Z)) + S-Adenosylmethionine => S-Adenosylhomocysteine + PC(18:1(11Z)/24:1(15Z)); catalyst: Phosphatidylethanolamine N-methyltransferase (PEMT); EC 2.1.1.71
7. Transport: PC(18:1(11Z)/24:1(15Z)) [Endoplasmic Reticulum Membrane] => PC(18:1(11Z)/24:1(15Z)) [Mitochondrial membrane]
8. Ethanolamine + Adenosine triphosphate => Adenosine diphosphate + Hydrogen Ion + O-Phosphoethanolamine; catalyst: Choline kinase alpha (CHKA); EC 2.7.1.82
9. Cytidine triphosphate + O-Phosphoethanolamine => CDP-Ethanolamine + Pyrophosphate; catalyst: Ethanolamine-phosphate cytidylyltransferase (PCYT2); EC 2.7.7.14
10. CDP-Ethanolamine + DG(18:1(11Z)/24:1(15Z)/0:0) => Cytidine monophosphate + PE(18:1(11Z)/24:1(15Z)); catalyst: Ethanolaminephosphotransferase 1 (SELENOI)
11. Choline + Adenosine triphosphate => Adenosine diphosphate + Phosphorylcholine; catalyst: Choline kinase alpha (CHKA)
12. Cytidine triphosphate + Phosphorylcholine => CDP-Choline + Pyrophosphate; catalyst: Ethanolamine-phosphate cytidylyltransferase (PCYT2); EC 2.7.7.15
13. CDP-Choline + DG(18:1(11Z)/24:1(15Z)/0:0) => Cytidine monophosphate + Hydrogen Ion + PC(18:1(11Z)/24:1(15Z)); catalyst: Ethanolaminephosphotransferase 1 (SELENOI)

Proteins
Phosphatidylethanolamine N-methyltransferase (PEMT, Q7YRH6); Phosphatidylserine decarboxylase proenzyme, mitochondrial (PISD, Q58DH2); Ethanolamine-phosphate cytidylyltransferase (PCYT2, Q5EA75); Choline kinase alpha (CHKA, F1MI39); Ethanolaminephosphotransferase 1 (SELENOI, Q17QM4)

Metabolites
Adenosine diphosphate; Adenosine triphosphate; CDP-Choline; CDP-Ethanolamine; Carbon dioxide; Choline; Cytidine monophosphate; Cytidine triphosphate; DG(18:1(11Z)/24:1(15Z)/0:0); Ethanolamine; Hydrogen Ion; O-Phosphoethanolamine; PC(18:1(11Z)/24:1(15Z)); PE(18:1(11Z)/24:1(15Z)); PE-NMe(18:1(11Z)/24:1(15Z)); PE-NMe2(18:1(11Z)/24:1(15Z)); PS(18:1(11Z)/24:1(15Z)); Phosphorylcholine; Pyrophosphate; S-Adenosylhomocysteine; S-Adenosylmethionine

References
PMID 16305752, PMID 19393038, PMID 6859873